Pseudomonas_SEED_model (Devlin-Moyer/macaw): Fatty Acid Degradation
Organism: Pseudomonas putida KT2440
7 reactions and 18 genes.
The model file names no subsystems; reactions are grouped by the subsystem or pathway that their identifiers have in BiGG, VMH, KEGG or MetaCyc, so a group may be only a fragment of its pathway.

reaction | equation | compartment | EC | gene rule | PMID
(S)-3-Hydroxybutanoyl-CoA:NAD+ oxidoreductase | NAD + (S)-3-Hydroxybutyryl-CoA <=> NADH + H+ + Acetoacetyl-CoA | cytosol_0 | 1.1.1.211, 1.1.1.35 | ((PP_2136 or PP_2047) and unknown gene) or (PP_2136 or PP_2047) | -
Acetyl-CoA:acetyl-CoA C-acetyltransferase | 2 Acetyl-CoA <=> CoA + Acetoacetyl-CoA | cytosol_0 | 2.3.1.9 | PP_2215 or (PP_3754 or PP_3355 or PP_2137 or PP_0582 or PP_2051) or (PP_3754 or PP_4636 or PP_2051) | -
Glutaryl-CoA:(acceptor) 2,3-oxidoreductase (decarboxylating) | FAD + H+ + Glutaryl-CoA <=> CO2 + Crotonyl-CoA + FADH2 | cytosol_0 | 1.3.99.7 | PP_0158 | -
Butanoyl-CoA:oxygen 2-oxidoreductase | Crotonyl-CoA + FADH2 => FAD + H+ + Butyryl-CoA | cytosol_0 | 1.3.3.6, 1.3.8.1, 1.3.99.- | PP_4064 | -
(S)-3-Hydroxybutanoyl-CoA hydro-lyase | (S)-3-Hydroxybutyryl-CoA <=> H2O + Crotonyl-CoA | cytosol_0 | 4.2.1.-, 4.2.1.17, 4.2.1.55 | PP_3732 or PP_2136 or PP_2047 | -
primary_alcohol:NAD+ oxidoreductase | NAD + 1-Alcohol <=> NADH + H+ + RCHO | cytosol_0 | 1.1.1.1, 1.1.1.71 | PP_2650 or PP_2049 or PP_3839 or PP_2682 or PP_4760 or PP_2426 | -
(S)-3-Hydroxybutanoyl-CoA 3-epimerase | (S)-3-Hydroxybutyryl-CoA <=> (R)-3-Hydroxybutanoyl-CoA | cytosol_0 | 5.1.2.3 | (PP_2047 or PP_2136) or (PP_2136 or PP_2047) | -